Klebsiella pneumoniae subsp. pneumoniae MGH 78578 (cnapy-org/metabolic-pathway-maps): Pentose Phosphate Pathway
Organism: Klebsiella pneumoniae subsp. pneumoniae MGH 78578
10 reactions and 12 genes.

1. Glucose 6-phosphate dehydrogenase, EC 1.1.1.363, 1.1.1.49
   D-Glucose 6-phosphate + NADP+ ⇌ 6-phospho-D-glucono-1,5-lactone + H+ + NADPH  (cytosol)
   Genes: zwf [KPN_02367]

2. 6-phosphogluconolactonase, EC 3.1.1.31
   6-phospho-D-glucono-1,5-lactone + H2O → 6-Phospho-D-gluconate + H+  (cytosol)
   Genes: ybhE [KPN_00781]

3. 6-phosphogluconate dehydratase, EC 4.2.1.12
   6-Phospho-D-gluconate → 2-Dehydro-3-deoxy-D-gluconate 6-phosphate + H2O  (cytosol)
   Genes: edd [KPN_02366]

4. 2-dehydro-3-deoxy-phosphogluconate aldolase, EC 4.1.2.14, 4.1.2.55
   2-Dehydro-3-deoxy-D-gluconate 6-phosphate → Glyceraldehyde 3-phosphate + Pyruvate  (cytosol)
   Genes: eda [KPN_02365]

5. Transaldolase, EC 2.2.1.2
   Glyceraldehyde 3-phosphate + Sedoheptulose 7-phosphate ⇌ D-Erythrose 4-phosphate + D-Fructose 6-phosphate  (cytosol)
   Genes: talA [KPN_02798] or talA [KPN_01126] or talB [KPN_00008]

6. Transketolase, EC 2.2.1.1
   D-Erythrose 4-phosphate + D-Xylulose 5-phosphate ⇌ D-Fructose 6-phosphate + Glyceraldehyde 3-phosphate  (cytosol)
   Genes: tktA [KPN_01127] or tktB [KPN_02799] or tktA [KPN_03357]

7. Transketolase, EC 2.2.1.1
   Alpha-D-Ribose 5-phosphate + D-Xylulose 5-phosphate ⇌ Glyceraldehyde 3-phosphate + Sedoheptulose 7-phosphate  (cytosol)
   Genes: tktA [KPN_03357] or tktA [KPN_01127] or tktB [KPN_02799]

8. Phosphogluconate dehydrogenase, EC 1.1.1.351, 1.1.1.44
   6-Phospho-D-gluconate + NADP+ → CO2 + NADPH + D-Ribulose 5-phosphate  (cytosol)
   Genes: gnd [KPN_02499]

9. Ribulose 5-phosphate 3-epimerase, EC 5.1.3.1
   D-Ribulose 5-phosphate ⇌ D-Xylulose 5-phosphate  (cytosol)
   Genes: rpe [KPN_03757]

10. Ribose-5-phosphate isomerase, EC 5.3.1.6
   Alpha-D-Ribose 5-phosphate ⇌ D-Ribulose 5-phosphate  (cytosol)
   Genes: KPN_01125 or rpiA [KPN_03349]